One subsystem of Escherichia_coli_O157:H7_str._Sakai_Metacyc (JunGeng/Microbiota-D3), a genome-scale metabolic model of Escherichia coli O157:H7 str. Sakai: 3 reactions and 2 genes.

reaction | equation | compartment | EC | gene rule | PMID
isopentenyl-diphosphate Delta-isomerase;isopentenyl-diphosphate delta-isomerase;isopentenyl diphosphate isomerase;isopentenyl pyrophosphate isomerase;IPP isomerase | isopentenyl diphosphate <-> dimethylallyl diphosphate | system | 5.3.3.2 | idi [NP_311788.1] | -
geranyl pyrophosphate synthase;dimethylallyltransferase;geranylpyrophosphate synthase;geranyl diphosphate synthase;dimethylallyltranstransferase | dimethylallyl diphosphate + isopentenyl diphosphate -> geranyl diphosphate + diphosphate | system | 2.5.1.1 | ispA [NP_308502.1] | -
farnesyl diphosphate synthase;omega,E,E-farnesyl diphosphate synthase;farnesyl pyrophosphate synthase | isopentenyl diphosphate + geranyl diphosphate -> (2E,6E)-farnesyl diphosphate + diphosphate | system | 2.5.1.10 | ispA [NP_308502.1] | -

Genes: idi, ispA

Subsystem: trans, trans-farnesyl diphosphate biosynthesis